RXN0569 (YiannisVasilas/Project): Transport (part 2 of 2)
Organism: an organism or community that the file does not name
450 reactions and 124 genes.
The model file names no subsystems; reactions are grouped by the subsystem or pathway that their identifiers have in BiGG, VMH, KEGG or MetaCyc, so a group may be only a fragment of its pathway.

reaction | equation | compartment | EC | gene rule | PMID
n_Rmemalp: (R)-2-Methylmalate  transport via diffusion | (R)-2-Methylmalate [extracellular] <=> (R)-2-Methylmalate [periplasm] | several | - | - | -
n_Rmemalt: (R)-2-Methylmalate  via proton symport | H [periplasm] + (R)-2-Methylmalate [periplasm] => H [cytosol] + (R)-2-Methylmalate [cytosol] | several | - | - | -
3pgp: 3-Phospho-D-glycerate  transport via diffusion | 3-Phospho-D-glycerate [extracellular] <=> 3-Phospho-D-glycerate [periplasm] | several | - | - | -
3pgt: 3-Phospho-D-glycerate  via proton symport | 3-Phospho-D-glycerate [periplasm] + H [periplasm] => 3-Phospho-D-glycerate [cytosol] + H [cytosol] | several | - | - | -
h2sp: Hydrogen sulfide transport via diffusion | Hydrogensulfide [extracellular] <=> Hydrogensulfide [periplasm] | several | - | - | -
h2st: Hydrogen sulfide via diffusion | Hydrogensulfide [periplasm] <=> Hydrogensulfide [cytosol] | several | - | - | -
btnp: Biotin transport via diffusion | Biotin [extracellular] <=> Biotin [periplasm] | several | - | - | -
btnt: ABC Biotin transporter | ATP [cytosol] + Biotin [periplasm] + H2O [cytosol] => ADP [cytosol] + Biotin [cytosol] + H [cytosol] + Orthophosphate [cytosol] | several | - | - | -
nacp: Nicotinate transport via diffusion | Nicotinate [extracellular] <=> Nicotinate [periplasm] | several | - | - | -
nact: ABC Nicotinate transporter | ATP [cytosol] + H2O [cytosol] + Nicotinate [periplasm] => ADP [cytosol] + H [cytosol] + Nicotinate [cytosol] + Orthophosphate [cytosol] | several | - | - | -
RXN1332: Photon transport | Photon [extracellular] => Photon [cytosol] | several | - | - | -
RXN1333: DMSO/TMAO-reductase | Dimethylsulfoxide [periplasm] + Ubiquinol [cytosol] => Dimethylsulfide [periplasm] + H2O [cytosol] + Ubiquinone [cytosol] | several | - | 113_87 or 65_23 | -
meohp: Methanol  transport via diffusion | Methanol [extracellular] <=> Methanol [periplasm] | several | - | - | -
meoht: Methanol  via proton symport | H [periplasm] + Methanol [periplasm] => H [cytosol] + Methanol [cytosol] | several | - | - | -
5mtap: 5'-Methylthioadenosine  transport via diffusion | 5'-Methylthioadenosine [extracellular] <=> 5'-Methylthioadenosine [periplasm] | several | - | - | -
5mtat: 5'-Methylthioadenosine  via proton symport | 5'-Methylthioadenosine [periplasm] + H [periplasm] <=> 5'-Methylthioadenosine [cytosol] + H [cytosol] | several | - | - | -
gcaldp: Glycolaldehyde  transport via diffusion | Glycolaldehyde [extracellular] <=> Glycolaldehyde [periplasm] | several | - | - | -
gcaldt: Glycolaldehyde  via proton symport | Glycolaldehyde [periplasm] + H [periplasm] <=> Glycolaldehyde [cytosol] + H [cytosol] | several | - | - | -
ch4sp: Methanethiol  transport via diffusion | Methanethiol [extracellular] <=> Methanethiol [periplasm] | several | - | - | -
ch4st: Methanethiol  via proton symport | Methanethiol [periplasm] + H [periplasm] <=> Methanethiol [cytosol] + H [cytosol] | several | - | - | -
tartr__Mp: meso-Tartaric acid  transport via diffusion | meso-Tartaricacid [extracellular] <=> meso-Tartaricacid [periplasm] | several | - | - | -
tartr__Mt: meso-Tartaric acid  via proton symport | H [periplasm] + meso-Tartaricacid [periplasm] <=> H [cytosol] + meso-Tartaricacid [cytosol] | several | - | - | -
T4hcinnmp: 4-Coumarate  transport via diffusion | 4-Coumarate [extracellular] <=> 4-Coumarate [periplasm] | several | - | - | -
T4hcinnmt: 4-Coumarate  via proton symport | 4-Coumarate [periplasm] + H [periplasm] <=> 4-Coumarate [cytosol] + H [cytosol] | several | - | - | -
selnp: Selenide  transport via diffusion | Selenide [extracellular] <=> Selenide [periplasm] | several | - | - | -
selnt: Selenide  via proton symport | H [periplasm] + Selenide [periplasm] <=> H [cytosol] + Selenide [cytosol] | several | - | - | -
5mcsnp: 5-Methylcytosine  transport via diffusion | 5-Methylcytosine [extracellular] <=> 5-Methylcytosine [periplasm] | several | - | - | -
5mcsnt: 5-Methylcytosine  via proton symport | 5-Methylcytosine [periplasm] + H [periplasm] <=> 5-Methylcytosine [cytosol] + H [cytosol] | several | - | - | -
aacaldp: Aminoacetaldehyde  transport via diffusion | Aminoacetaldehyde [extracellular] <=> Aminoacetaldehyde [periplasm] | several | - | - | -
aacaldt: Aminoacetaldehyde  via proton symport | Aminoacetaldehyde [periplasm] + H [periplasm] <=> Aminoacetaldehyde [cytosol] + H [cytosol] | several | - | - | -
ethap: Ethanolamine  transport via diffusion | Ethanolamine [extracellular] <=> Ethanolamine [periplasm] | several | - | - | -
ethat: Ethanolamine  via proton symport | Ethanolamine [periplasm] + H [periplasm] <=> Ethanolamine [cytosol] + H [cytosol] | several | - | - | -
dtbtp: Dethiobiotin transport via diffusion | Dethiobiotin [extracellular] <=> Dethiobiotin [periplasm] | several | - | - | -
dtbtt: ABC Dethiobiotin transporter | ATP [cytosol] + Dethiobiotin [periplasm] + H2O [cytosol] => ADP [cytosol] + Dethiobiotin [cytosol] + H [cytosol] + Orthophosphate [cytosol] | several | - | - | -
dad_5p: 5'-Deoxyadenosine  transport via diffusion | 5'-Deoxyadenosine [extracellular] <=> 5'-Deoxyadenosine [periplasm] | several | - | - | -
dad_5t: 5'-Deoxyadenosine  via proton symport | 5'-Deoxyadenosine [periplasm] + H [periplasm] <=> 5'-Deoxyadenosine [cytosol] + H [cytosol] | several | - | - | -
3spyrp: 3-Sulfopyruvate  transport via diffusion | 3-Sulfopyruvate [extracellular] <=> 3-Sulfopyruvate [periplasm] | several | - | - | -
3spyrt: 3-Sulfopyruvate  via proton symport | 3-Sulfopyruvate [periplasm] + H [periplasm] <=> 3-Sulfopyruvate [cytosol] + H [cytosol] | several | - | - | -
4abutnp: 4-Aminobutyraldehyde  transport via diffusion | 4-Aminobutyraldehyde [extracellular] <=> 4-Aminobutyraldehyde [periplasm] | several | - | - | -
4abutnt: 4-Aminobutyraldehyde  via proton symport | 4-Aminobutyraldehyde [periplasm] + H [periplasm] <=> 4-Aminobutyraldehyde [cytosol] + H [cytosol] | several | - | - | -
pro__Dp: D-Proline transport via diffusion | D-Proline [extracellular] <=> D-Proline [periplasm] | several | - | - | -
pro__Dt: ABC D-Proline transporter | ATP [cytosol] + H2O [cytosol] + D-Proline [periplasm] => ADP [cytosol] + H [cytosol] + Orthophosphate [cytosol] + D-Proline [cytosol] | several | - | - | -
hp: H+ transport via diffusion | H [extracellular] <=> H [periplasm] | several | - | - | -
so3p: Sulfite  transport via diffusion | Sulfite [extracellular] <=> Sulfite [periplasm] | several | - | - | -
so3t: Sulfite  via proton symport | H [periplasm] + Sulfite [periplasm] => H [cytosol] + Sulfite [cytosol] | several | - | - | -
RXN1547: Malonate transport via proton symport | H [periplasm] + Malonate [periplasm] <=> H [cytosol] + Malonate [cytosol] | several | - | - | -
ppit: Diphosphate transport via proton symport | H [periplasm] + Diphosphate [periplasm] <=> H [cytosol] + Diphosphate [cytosol] | several | - | - | -
cmpt: CMP transport via proton symport | CMP [periplasm] + H [periplasm] <=> CMP [cytosol] + H [cytosol] | several | - | - | -
2hbp: 2-Hydroxybutanoic acid transport via diffusion | 2-Hydroxybutanoic acid [extracellular] <=> 2-Hydroxybutanoic acid [periplasm] | several | - | - | -
2hbt: 2-Hydroxybutanoic acid transport via proton symport | 2-Hydroxybutanoic acid [periplasm] + H [periplasm] <=> 2-Hydroxybutanoic acid [cytosol] + H [cytosol] | several | - | - | -
citacp: 2-Methylmaleate transport via diffusion | 2-Methylmaleate [extracellular] <=> 2-Methylmaleate [periplasm] | several | - | - | -
citact: 2-Methylmaleate transport via proton symport | 2-Methylmaleate [periplasm] + H [periplasm] <=> 2-Methylmaleate [cytosol] + H [cytosol] | several | - | - | -
tartr__Dp: (S,S)-Tartaric acid transport via diffusion | (S,S)-Tartaric acid [extracellular] <=> (S,S)-Tartaric acid [periplasm] | several | - | - | -
tartr__Dt: (S,S)-Tartaric acid transport via proton symport | H [periplasm] + (S,S)-Tartaric acid [periplasm] <=> H [cytosol] + (S,S)-Tartaric acid [cytosol] | several | - | - | -
oxamalp: 3-Oxalomalate transport via diffusion | 3-Oxalomalate [extracellular] <=> 3-Oxalomalate [periplasm] | several | - | - | -
oxamalt: 3-Oxalomalate transport via proton symport | H [periplasm] + 3-Oxalomalate [periplasm] <=> H [cytosol] + 3-Oxalomalate [cytosol] | several | - | - | -
palap: Palatinose transport via diffusion | Palatinose [extracellular] <=> Palatinose [periplasm] | several | - | - | -
palat: Palatinose transport via proton symport | H [periplasm] + Palatinose [periplasm] <=> H [cytosol] + Palatinose [cytosol] | several | - | - | -
tartr__Lp: (R,R)-Tartaric acid transport via diffusion | (R,R)-Tartaric acid [extracellular] <=> (R,R)-Tartaric acid [periplasm] | several | - | - | -
tartr__Lt: (R,R)-Tartaric acid transport via proton symport | H [periplasm] + (R,R)-Tartaric acid [periplasm] <=> H [cytosol] + (R,R)-Tartaricacid [cytosol] | several | - | - | -
citmp: (S)-2-Methylmalate transport via diffusion | Citramalate [extracellular] <=> Citramalate [periplasm] | several | - | - | -
citmt: (S)-2-Methylmalate transport via proton symport | Citramalate [periplasm] + H [periplasm] <=> Citramalate [cytosol] + H [cytosol] | several | - | - | -
dextrinp: Dextrin transport via diffusion | Dextrin [extracellular] <=> Dextrin [periplasm] | several | - | - | -
dextrint: Dextrin transport via proton symport | Dextrin [periplasm] + H [periplasm] <=> Dextrin [cytosol] + H [cytosol] | several | - | - | -
4hphacp: 4-Hydroxyphenylacetate transport via diffusion | 4-Hydroxyphenylacetate [extracellular] <=> 4-Hydroxyphenylacetate [periplasm] | several | - | - | -
4hphact: 4-Hydroxyphenylacetate transport via proton symport | 4-Hydroxyphenylacetate [periplasm] + H [periplasm] <=> 4-Hydroxyphenylacetate [cytosol] + H [cytosol] | several | - | - | -
tymp: Tyramine transport via diffusion | Tyramine [extracellular] <=> Tyramine [periplasm] | several | - | - | -
tymt: Tyramine transport via proton symport | H [periplasm] + Tyramine [periplasm] <=> H [cytosol] + Tyramine [cytosol] | several | - | - | -
acetoinp: Acetoin transport via diffusion | Acetoin [extracellular] <=> Acetoin [periplasm] | several | - | - | -
acetoint: Acetoin transport via proton symport | Acetoin [periplasm] + H [periplasm] <=> Acetoin [cytosol] + H [cytosol] | several | - | - | -
5aptnp: 5-Aminopentanoate transport via diffusion | 5-Aminopentanoate [extracellular] <=> 5-Aminopentanoate [periplasm] | several | - | - | -
5aptnt: 5-Aminopentanoate transport via proton symport | 5-Aminopentanoate [periplasm] + H [periplasm] <=> 5-Aminopentanoate [cytosol] + H [cytosol] | several | - | - | -
4abutp: 4-Aminobutanoate transport via diffusion | 4-Aminobutanoate [extracellular] <=> 4-Aminobutanoate [periplasm] | several | - | - | -
4abutt: 4-Aminobutanoate transport via proton symport | 4-Aminobutanoate [periplasm] + H [periplasm] <=> 4-Aminobutanoate [cytosol] + H [cytosol] | several | - | - | -
galurp: D-Galacturonate transport via diffusion | D-Galacturonate [extracellular] <=> D-Galacturonate [periplasm] | several | - | - | -
galurt: D-Galacturonate transport via proton symport | D-Galacturonate [periplasm] + H [periplasm] <=> D-Galacturonate [cytosol] + H [cytosol] | several | - | - | -
urip: Uridine transport via diffusion | Uridine [extracellular] <=> Uridine [periplasm] | several | - | - | -
urit: Uridine ABC transporter | ATP [cytosol] + H2O [cytosol] + Uridine [periplasm] => ADP [cytosol] + H [cytosol] + Orthophosphate [cytosol] + Uridine [cytosol] | several | - | - | -
insp: Inosine transport via diffusion | Inosine [extracellular] <=> Inosine [periplasm] | several | - | - | -
inst: Inosine transport via proton symport | H [periplasm] + Inosine [periplasm] <=> H [cytosol] + Inosine [cytosol] | several | - | - | -
thymdp: Thymidine transport via diffusion | Thymidine [extracellular] <=> Thymidine [periplasm] | several | - | - | -
thymdt: Thymidine transport via proton symport | H [periplasm] + Thymidine [periplasm] <=> H [cytosol] + Thymidine [cytosol] | several | - | - | -
butp: Butanoic acid transport via diffusion | Butanoic acid [extracellular] <=> Butanoic acid [periplasm] | several | - | - | -
butt: Butanoic acid transport via proton symport | Butanoic acid [periplasm] + H [periplasm] <=> Butanoic acid [cytosol] + H [cytosol] | several | - | - | -
acacp: Acetoacetate transport via diffusion | Acetoacetate [extracellular] <=> Acetoacetate [periplasm] | several | - | - | -
acact: Acetoacetate transport via proton symport | Acetoacetate [periplasm] + H [periplasm] <=> Acetoacetate [cytosol] + H [cytosol] | several | - | - | -
n_betabhbp: ?-Hydroxy Butyric Acid transport via diffusion | beta-Hydroxy Butyric Acid [extracellular] <=> beta-Hydroxy Butyric Acid [periplasm] | several | - | - | -
n_betabhbt: ?-Hydroxy Butyric Acid transport via proton symport | H [periplasm] + beta-Hydroxy Butyric Acid [periplasm] <=> H [cytosol] + beta-Hydroxy Butyric Acid [cytosol] | several | - | - | -
5dglcnp: 5-Dehydro-D-gluconate transport via diffusion | 5-Dehydro-D-gluconate [extracellular] <=> 5-Dehydro-D-gluconate [periplasm] | several | - | - | -
5dglcnt: 5-Dehydro-D-gluconate transport via proton symport | 5-Dehydro-D-gluconate [periplasm] + H [periplasm] <=> 5-Dehydro-D-gluconate [cytosol] + H [cytosol] | several | - | - | -
n_galac__Dlanep: D-Galactonolactone transport via diffusion | D-Galactonolactone [extracellular] <=> D-Galactonolactone [periplasm] | several | - | - | -
n_galac__Dlanet: D-Galactonolactone transport via proton symport | H [periplasm] + D-Galactonolactone [periplasm] <=> H [cytosol] + D-Galactonolactone [cytosol] | several | - | - | -
glyprop: Glycyl-L-Proline transport via diffusion | Glycyl-L-Proline [extracellular] <=> Glycyl-L-Proline [periplasm] | several | - | - | -
glyprot: ABC Glycyl-L-Proline transporter | ATP [cytosol] + Glycyl-L-Proline [periplasm] + H2O [cytosol] => ADP [cytosol] + Glycyl-L-Proline [cytosol] + H [cytosol] + Orthophosphate [cytosol] | several | - | - | -
L_alaglyp: L-Alanyl-Glycine transport via diffusion | L-Alanyl-Glycine [extracellular] <=> L-Alanyl-Glycine [periplasm] | several | - | - | -
L_alaglyt: ABC L-Alanyl-Glycine transporter | L-Alanyl-Glycine [periplasm] + ATP [cytosol] + H2O [cytosol] => L-Alanyl-Glycine [cytosol] + ADP [cytosol] + H [cytosol] + Orthophosphate [cytosol] | several | - | - | -
gly_asp__Lp: Glycyl-L-Aspartic Acid transport via diffusion | Glycyl-L-Aspartic Acid [extracellular] <=> Glycyl-L-Aspartic Acid [periplasm] | several | - | - | -
gly_asp__Lt: ABC Glycyl-L-Aspartic Acid transporter | ATP [cytosol] + Glycyl-L-Aspartic Acid [periplasm] + H2O [cytosol] => ADP [cytosol] + Glycyl-L-Aspartic Acid [cytosol] + H [cytosol] + Orthophosphate [cytosol] | several | - | - | -
n_succacp: Succinamic Acid transport via diffusion | Succinamic Acid [extracellular] <=> Succinamic Acid [periplasm] | several | - | - | -
n_succact: ABC Succinamic Acid transporter | ATP [cytosol] + H2O [cytosol] + Succinamic Acid [periplasm] => ADP [cytosol] + H [cytosol] + Succinamic Acid [cytosol] + Orthophosphate [cytosol] | several | - | - | -
n_alaamp: L-Alaninamide transport via diffusion | L-Alaninamide [extracellular] <=> L-Alaninamide [periplasm] | several | - | - | -
n_alaamt: ABC L-Alaninamide transporter | ATP [cytosol] + H2O [cytosol] + L-Alaninamide [periplasm] => ADP [cytosol] + H [cytosol] + L-Alaninamide [cytosol] + Orthophosphate [cytosol] | several | - | - | -
uratep: Urate transport via diffusion | Urate [extracellular] <=> Urate [periplasm] | several | - | - | -
uratet: Urate transport via proton symport | H [periplasm] + Urate [periplasm] <=> H [cytosol] + Urate [cytosol] | several | - | - | -
xtsnp: Xanthosine transport via diffusion | Xanthosine [extracellular] <=> Xanthosine [periplasm] | several | - | - | -
xtsnt: Xanthosine transport via proton symport | H [periplasm] + Xanthosine [periplasm] <=> H [cytosol] + Xanthosine [cytosol] | several | - | - | -
gsnp: Guanosine transport via diffusion | Guanosine [extracellular] <=> Guanosine [periplasm] | several | - | - | -
gsnt: Guanosine transport via proton symport | Guanosine [periplasm] + H [periplasm] <=> Guanosine [cytosol] + H [cytosol] | several | - | - | -
cytdp: Cytidine transport via diffusion | Cytidine [extracellular] <=> Cytidine [periplasm] | several | - | - | -
cytdt: Cytidine transport via proton symport | Cytidine [periplasm] + H [periplasm] <=> Cytidine [cytosol] + H [cytosol] | several | - | - | -
acgamp: N-Acetyl-D-glucosamine transport via diffusion | N-Acetyl-D-glucosamine [extracellular] <=> N-Acetyl-D-glucosamine [periplasm] | several | - | - | -
acgamt: N-Acetyl-D-glucosamine transport via proton symport | N-Acetyl-D-glucosamine [periplasm] + H [periplasm] <=> N-Acetyl-D-glucosamine [cytosol] + H [cytosol] | several | - | - | -
agmp: Agmatine transport via diffusion | Agmatine [extracellular] <=> Agmatine [periplasm] | several | - | - | -
agmt: Agmatine transport via proton symport | Agmatine [periplasm] + H [periplasm] <=> Agmatine [cytosol] + H [cytosol] | several | - | - | -
citr__Lp: L-Citrulline transport via diffusion | L-Citrulline [extracellular] <=> L-Citrulline [periplasm] | several | - | - | -
citr__Lt: L-Citrulline transport via proton symport | L-Citrulline [periplasm] + H [periplasm] <=> L-Citrulline [cytosol] + H [cytosol] | several | - | - | -
glu__Dp: D-Glutamate transport via diffusion | D-Glutamate [extracellular] <=> D-Glutamate [periplasm] | several | - | - | -
glu__Dt: D-Glutamate transport via proton symport | D-Glutamate [periplasm] + H [periplasm] <=> D-Glutamate [cytosol] + H [cytosol] | several | - | - | -
tyr__Lp: L-Tyrosine transport via diffusion | L-Tyrosine [extracellular] <=> L-Tyrosine [periplasm] | several | - | - | -
tyr__Lt: L-Tyrosine transport via proton symport | H [periplasm] + L-Tyrosine [periplasm] <=> H [cytosol] + L-Tyrosine [cytosol] | several | - | - | -
met_L_ala__Lp: Met-Ala transport via diffusion | Met-Ala [extracellular] <=> Met-Ala [periplasm] | several | - | - | -
met_L_ala__Lt: ABC Met-Ala transporter | ATP [cytosol] + H2O [cytosol] + Met-Ala [periplasm] => ADP [cytosol] + H [cytosol] + Met-Ala [cytosol] + Orthophosphate [cytosol] | several | - | - | -
gly_met__Lp: Gly-Met transport via diffusion | Gly-Met [extracellular] <=> Gly-Met [periplasm] | several | - | - | -
gly_met__Lt: ABC Gly-Met transporter | ATP [cytosol] + Gly-Met [periplasm] + H2O [cytosol] => ADP [cytosol] + Gly-Met [cytosol] + H [cytosol] + Orthophosphate [cytosol] | several | - | - | -
gly_glu__Lp: Gly-Glu transport via diffusion | Gly-Glu [extracellular] <=> Gly-Glu [periplasm] | several | - | - | -
gly_glu__Lt: ABC Gly-Glu transporter | ATP [cytosol] + Gly-Glu [periplasm] + H2O [cytosol] => ADP [cytosol] + Gly-Glu [cytosol] + H [cytosol] + Orthophosphate [cytosol] | several | - | - | -
gly_gln__Lp: Gly-Gln transport via diffusion | Gly-Gln [extracellular] <=> Gly-Gln [periplasm] | several | - | - | -
gly_gln__Lt: ABC Gly-Gln transporter | ATP [cytosol] + Gly-Gln [periplasm] + H2O [cytosol] => ADP [cytosol] + Gly-Gln [cytosol] + H [cytosol] + Orthophosphate [cytosol] | several | - | - | -
gly_asn__Lp: Gly-Asn transport via diffusion | Gly-Asn [extracellular] <=> Gly-Asn [periplasm] | several | - | - | -
gly_asn__Lt: ABC Gly-Asn transporter | ATP [cytosol] + Gly-Asn [periplasm] + H2O [cytosol] => ADP [cytosol] + Gly-Asn [cytosol] + H [cytosol] + Orthophosphate [cytosol] | several | - | - | -
ala_L_Thr__Lp: Ala-Thr transport via diffusion | Ala-Thr [extracellular] <=> Ala-Thr [periplasm] | several | - | - | -
ala_L_Thr__Lt: ABC Ala-Thr transporter | Ala-Thr [periplasm] + ATP [cytosol] + H2O [cytosol] => ADP [cytosol] + Ala-Thr [cytosol] + H [cytosol] + Orthophosphate [cytosol] | several | - | - | -
ala_L_leu__Lp: Ala-Leu transport via diffusion | Ala-Leu [extracellular] <=> Ala-Leu [periplasm] | several | - | - | -
ala_L_leu__Lt: ABC Ala-Leu transporter | Ala-Leu [periplasm] + ATP [cytosol] + H2O [cytosol] => ADP [cytosol] + Ala-Leu [cytosol] + H [cytosol] + Orthophosphate [cytosol] | several | - | - | -
ala_L_his__Lp: Ala-His transport via diffusion | Ala-His [extracellular] <=> Ala-His [periplasm] | several | - | - | -
ala_L_his__Lt: ABC Ala-His transporter | Ala-His [periplasm] + ATP [cytosol] + H2O [cytosol] => ADP [cytosol] + Ala-His [cytosol] + H [cytosol] + Orthophosphate [cytosol] | several | - | - | -
ala_L_glu__Lp: Ala-Glu transport via diffusion | Ala-Glu [extracellular] <=> Ala-Glu [periplasm] | several | - | - | -
ala_L_glu__Lt: ABC Ala-Glu transporter | Ala-Glu [periplasm] + ATP [cytosol] + H2O [cytosol] => ADP [cytosol] + Ala-Glu [cytosol] + H [cytosol] + Orthophosphate [cytosol] | several | - | - | -
ala_L_gln__Lp: Ala-Gln transport via diffusion | Ala-Gln [extracellular] <=> Ala-Gln [periplasm] | several | - | - | -
ala_L_gln__Lt: ABC Ala-Gln transporter | Ala-Gln [periplasm] + ATP [cytosol] + H2O [cytosol] => ADP [cytosol] + Ala-Gln [cytosol] + H [cytosol] + Orthophosphate [cytosol] | several | - | - | -
ala_L_asp__Lp: Ala-Asp transport via diffusion | Ala-Asp [extracellular] <=> Ala-Asp [periplasm] | several | - | - | -
ala_L_asp__Lt: ABC Ala-Asp transporter | Ala-Asp [periplasm] + ATP [cytosol] + H2O [cytosol] => ADP [cytosol] + Ala-Asp [cytosol] + H [cytosol] + Orthophosphate [cytosol] | several | - | - | -
n_lac__D_amp: D-lactamide transport via diffusion | D-lactamide [extracellular] <=> D-lactamide [periplasm] | several | - | - | -
n_lac__D_amt: ABC D-lactamide transporter | ATP [cytosol] + H2O [cytosol] + D-lactamide [periplasm] => ADP [cytosol] + H [cytosol] + D-lactamide [cytosol] + Orthophosphate [cytosol] | several | - | - | -
n_lac__L_amp: L-lactamide transport via diffusion | L-lactamide [extracellular] <=> L-lactamide [periplasm] | several | - | - | -
n_lac__L_amt: ABC L-lactamide transporter | ATP [cytosol] + H2O [cytosol] + L-lactamide [periplasm] => ADP [cytosol] + H [cytosol] + L-lactamide [cytosol] + Orthophosphate [cytosol] | several | - | - | -
alltnp: Allantoin transport via diffusion | Allantoin [extracellular] <=> Allantoin [periplasm] | several | - | - | -
alltnt: Allantoin transport via proton symport | Allantoin [periplasm] + Sodium [periplasm] <=> Allantoin [cytosol] + Sodium [cytosol] | several | - | - | -
histap: Histamine transport via diffusion | Histamine [extracellular] <=> Histamine [periplasm] | several | - | - | -
histat: Histamine transport via proton symport | H [periplasm] + Histamine [periplasm] <=> H [cytosol] + Histamine [cytosol] | several | - | - | -
ser__Dp: D-Serine transport via diffusion | D-Serine [extracellular] <=> D-Serine [periplasm] | several | - | - | -
ser__Dt: D-Serine ABC transporter | ATP [cytosol] + H2O [cytosol] + D-Serine [periplasm] => ADP [cytosol] + H [cytosol] + Orthophosphate [cytosol] + D-Serine [cytosol] | several | - | - | -
lys__Dp: D-Lysine transport via diffusion | D-Lysine [extracellular] <=> D-Lysine [periplasm] | several | - | - | -
lys__Dt: D-Lysine transport via proton symport | H [periplasm] + D-Lysine [periplasm] <=> H [cytosol] + D-Lysine [cytosol] | several | - | - | -
n_asn__Dp: D-Asparagine transport via diffusion | D-Asparagine [extracellular] <=> D-Asparagine [periplasm] | several | - | - | -
n_asn__Dt: D-Asparagine transport via proton symport | H [periplasm] + D-Asparagine [periplasm] <=> H [cytosol] + D-Asparagine [cytosol] | several | - | - | -
pppip: Triphosphate transport via diffusion | Triphosphate [extracellular] <=> Triphosphate [periplasm] | several | - | - | -
pppit: Triphosphate transport via proton symport | H [periplasm] + Triphosphate [periplasm] <=> H [cytosol] + Triphosphate [cytosol] | several | - | - | -
ppip: Diphosphate transport via diffusion | Diphosphate [extracellular] <=> Diphosphate [periplasm] | several | - | - | -
cbpp: Carbamoyl phosphate transport via diffusion | Carbamoyl phosphate [extracellular] <=> Carbamoyl phosphate [periplasm] | several | - | - | -
cbpt: Carbamoyl phosphate transport via proton symport | Carbamoyl phosphate [periplasm] + H [periplasm] <=> Carbamoylphosphate [cytosol] + H [cytosol] | several | - | - | -
2pgp: 2-Phospho-D-glycerate transport via diffusion | 2-Phospho-D-glycerate [extracellular] <=> 2-Phospho-D-glycerate [periplasm] | several | - | - | -
2pgt: 2-Phospho-D-glycerate transport via proton symport | 2-Phospho-D-glycerate [periplasm] + H [periplasm] <=> 2-Phospho-D-glycerate [cytosol] + H [cytosol] | several | - | - | -
gmpp: GMP transport via diffusion | GMP [extracellular] <=> GMP [periplasm] | several | - | - | -
gmpt: GMP transport via proton symport | GMP [periplasm] + H [periplasm] <=> GMP [cytosol] + H [cytosol] | several | - | - | -
pepp: Phosphoenolpyruvate transport via diffusion | Phosphoenolpyruvate [extracellular] <=> Phosphoenolpyruvate [periplasm] | several | - | - | -
pept: Phosphoenolpyruvate transport via proton symport | H [periplasm] + Phosphoenolpyruvate [periplasm] <=> H [cytosol] + Phosphoenolpyruvate [cytosol] | several | - | - | -
g6pp: D-Glucose 6-phosphate transport via diffusion | D-Glucose 6-phosphate [extracellular] <=> D-Glucose 6-phosphate [periplasm] | several | - | - | -
g6pt: D-Glucose 6-phosphate transport via proton symport | D-Glucose 6-phosphate [periplasm] + H [periplasm] <=> D-Glucose6-phosphate [cytosol] + H [cytosol] | several | - | - | -
gam6pp: D-Glucosamine 6-phosphate transport via diffusion | D-Glucosamine 6-phosphate [extracellular] <=> D-Glucosamine 6-phosphate [periplasm] | several | - | - | -
gam6pt: D-Glucosamine 6-phosphate transport via proton symport | D-Glucosamine 6-phosphate [periplasm] + H [periplasm] <=> D-Glucosamine6-phosphate [cytosol] + H [cytosol] | several | - | - | -
cmpp: CMP transport via diffusion | CMP [extracellular] <=> CMP [periplasm] | several | - | - | -
n_man6pp2: D-Mannose 6-phosphate transport via diffusion | D-Mannose 6-phosphate [extracellular] <=> D-Mannose 6-phosphate [periplasm] | several | - | - | -
pser__Lp: O-Phospho-L-serine transport via diffusion | O-Phospho-L-serine [extracellular] <=> O-Phospho-L-serine [periplasm] | several | - | - | -
pser__Lt: O-Phospho-L-serine transport via proton symport | H [periplasm] + O-Phospho-L-serine [periplasm] <=> H [cytosol] + O-Phospho-L-serine [cytosol] | several | - | - | -
umpp: UMP transport via diffusion | UMP [extracellular] <=> UMP [periplasm] | several | - | - | -
umpt: UMP transport via proton symport | H [periplasm] + UMP [periplasm] <=> H [cytosol] + UMP [cytosol] | several | - | - | -
dtmpp: dTMP transport via diffusion | dTMP [extracellular] <=> dTMP [periplasm] | several | - | - | -
dtmpt: dTMP transport via proton symport | dTMP [periplasm] + H [periplasm] <=> dTMP [cytosol] + H [cytosol] | several | - | - | -
n_trimephop: Trimetaphosphate transport via diffusion | Trimetaphosphate [extracellular] <=> Trimetaphosphate [periplasm] | several | - | - | -
n_trimephot: Trimetaphosphate transport via proton symport | H [periplasm] + Trimetaphosphate [periplasm] <=> H [cytosol] + Trimetaphosphate [cytosol] | several | - | - | -
glyc2pp: Glycerol 2-phosphate transport via diffusion | Glycerol 2-phosphate [extracellular] <=> Glycerol 2-phosphate [periplasm] | several | - | - | -
glyc2pt: Glycerol 2-phosphate transport via proton symport | Glycerol 2-phosphate [periplasm] + H [periplasm] <=> Glycerol 2-phosphate [cytosol] + H [cytosol] | several | - | - | -
2pglycp: 2-Phosphoglycolate transport via diffusion | 2-Phosphoglycolate [extracellular] <=> 2-Phosphoglycolate [periplasm] | several | - | - | -
2pglyct: 2-Phosphoglycolate transport via proton symport | 2-Phosphoglycolate [periplasm] + H [periplasm] <=> 2-Phosphoglycolate [cytosol] + H [cytosol] | several | - | - | -
6pgcp: 6-Phospho-D-gluconate transport via diffusion | 6-Phospho-D-gluconate [extracellular] <=> 6-Phospho-D-gluconate [periplasm] | several | - | - | -
6pgct: 6-Phospho-D-gluconate transport via proton symport | 6-Phospho-D-gluconate [periplasm] + H [periplasm] <=> 6-Phospho-D-gluconate [cytosol] + H [cytosol] | several | - | - | -
23ccmpp: 3',5'-Cyclic CMP transport via diffusion | 3',5'-Cyclic CMP [extracellular] <=> 3',5'-Cyclic CMP [periplasm] | several | - | - | -
23ccmpt: 3',5'-Cyclic CMP transport via proton symport | 3',5'-Cyclic CMP [periplasm] + H [periplasm] <=> 3',5'-Cyclic CMP [cytosol] + H [cytosol] | several | - | - | -
argpp: L-Arginine phosphate transport via diffusion | L-Arginine phosphate [extracellular] <=> L-Arginine phosphate [periplasm] | several | - | - | -
argpt: L-Arginine phosphate transport via proton symport | L-Arginine phosphate [periplasm] + H [periplasm] <=> L-Arginine phosphate [cytosol] + H [cytosol] | several | - | - | -
pser__Dp: D-O-Phosphoserine transport via diffusion | D-O-Phosphoserine [extracellular] <=> D-O-Phosphoserine [periplasm] | several | - | - | -
pser__Dt: D-O-Phosphoserine transport via proton symport | H [periplasm] + D-O-Phosphoserine [periplasm] <=> H [cytosol] + D-O-Phosphoserine [cytosol] | several | - | - | -
tyrpp: Phosphotyrosine transport via diffusion | Phosphotyrosine [extracellular] <=> Phosphotyrosine [periplasm] | several | - | - | -
tyrpt: Phosphotyrosine transport via proton symport | H [periplasm] + Phosphotyrosine [periplasm] <=> H [cytosol] + Phosphotyrosine [cytosol] | several | - | - | -
pcreatp: Phosphocreatine transport via diffusion | Phosphocreatine [extracellular] <=> Phosphocreatine [periplasm] | several | - | - | -
pcreatt: Phosphocreatine transport via proton symport | H [periplasm] + Phosphocreatine [periplasm] <=> H [cytosol] + Phosphocreatine [cytosol] | several | - | - | -
ethampp: Ethanolamine phosphate transport via diffusion | Ethanolamine phosphate [extracellular] <=> Ethanolamine phosphate [periplasm] | several | - | - | -
ethampt: Ethanolamine phosphate transport via proton symport | Ethanolamine phosphate [periplasm] + H [periplasm] <=> Ethanolamine phosphate [cytosol] + H [cytosol] | several | - | - | -
sp: Sulfur transport via diffusion | Sulfur [extracellular] <=> Sulfur [periplasm] | several | - | - | -
st: Sulfur transport via proton symport | H [periplasm] + Sulfur [periplasm] <=> H [cytosol] + Sulfur [cytosol] | several | - | - | -
cys__Dp: D-Cysteine transport via diffusion | D-Cysteine [extracellular] <=> D-Cysteine [periplasm] | several | - | - | -
cys__Dt: D-Cysteine transport via proton symport | D-Cysteine [periplasm] + H [periplasm] <=> D-Cysteine [cytosol] + H [cytosol] | several | - | - | -
tetp: Tetrathionate transport via diffusion | Tetrathionate [extracellular] <=> Tetrathionate [periplasm] | several | - | - | -
tett: Tetrathionate transport via proton symport | H [periplasm] + Tetrathionate [periplasm] <=> H [cytosol] + Tetrathionate [cytosol] | several | - | - | -
2doxg6pp: 2-Deoxy-D-glucose 6-phosphate transport via diffusion | 2-Deoxy-D-glucose 6-phosphate [extracellular] <=> 2-Deoxy-D-glucose 6-phosphate [periplasm] | several | - | - | -
2doxg6pt: 2-Deoxy-D-glucose 6-phosphate transport via proton symport | 2-Deoxy-D-glucose 6-phosphate [periplasm] + H [periplasm] <=> 2-Deoxy-D-glucose 6-phosphate [cytosol] + H [cytosol] | several | - | - | -
2dglcp: 2-Deoxy-D-glucose transport via diffusion | 2-Deoxy-D-glucose [extracellular] <=> 2-Deoxy-D-glucose [periplasm] | several | - | - | -
2dglct: 2-Deoxy-D-glucose transport via proton symport | 2-Deoxy-D-glucose [periplasm] + H [periplasm] <=> 2-Deoxy-D-glucose [cytosol] + H [cytosol] | several | - | - | -
glycogenp: Glycogen transport | Glycogen [extracellular] <=> Glycogen [periplasm] | several | - | - | -
glycogent: Glycogen transport | Glycogen [periplasm] + H [periplasm] <=> Glycogen [cytosol] + H [cytosol] | several | - | - | -
3hppp: 3-Hydroxypropanoate transport via diffusion | 3-Hydroxypropanoate [extracellular] <=> 3-Hydroxypropanoate [periplasm] | several | - | - | -
3hppt: 3-Hydroxypropanoate transport via proton symport | 3-Hydroxypropanoate [periplasm] + H [periplasm] <=> 3-Hydroxypropanoate [cytosol] + H [cytosol] | several | - | - | -
creatp: Creatine transport via diffusion | Creatine [extracellular] <=> Creatine [periplasm] | several | - | - | -
creatt: Creatine transport via proton symport | Creatine [periplasm] + H [periplasm] <=> Creatine [cytosol] + H [cytosol] | several | - | - | -
n_phoactp: Phosphonoacetate transport via diffusion | Phosphonoacetate [extracellular] <=> Phosphonoacetate [periplasm] | several | - | - | -
n_phoactt: Phosphonoacetate transport via proton symport | H [periplasm] + Phosphonoacetate [periplasm] <=> H [cytosol] + Phosphonoacetate [cytosol] | several | - | - | -
thrpp: L-Threonine O-3-phosphate transport via diffusion | L-Threonine O-3-phosphate [extracellular] <=> L-Threonine O-3-phosphate [periplasm] | several | - | - | -
thrpt: L-Threonine O-3-phosphate transport via proton symport | H [periplasm] + L-Threonine O-3-phosphate [periplasm] <=> H [cytosol] + L-Threonine O-3-phosphate [cytosol] | several | - | - | -
cyst__Lp: L-Cystathionine transport via diffusion | L-Cystathionine [extracellular] <=> L-Cystathionine [periplasm] | several | - | - | -
cyst__Lt: L-Cystathionine transport via proton symport | L-Cystathionine [periplasm] + H [periplasm] <=> L-Cystathionine [cytosol] + H [cytosol] | several | - | - | -
met__Dp: D-Methionine transport via diffusion | D-Methionine [extracellular] <=> D-Methionine [periplasm] | several | - | - | -
met__Dt: D-Methionine ABC transporter | ATP [cytosol] + H2O [cytosol] + D-Methionine [periplasm] => ADP [cytosol] + H [cytosol] + D-Methionine [cytosol] + Orthophosphate [cytosol] | several | - | - | -
hyptaurp: Hypotaurine transport via diffusion | Hypotaurine [extracellular] <=> Hypotaurine [periplasm] | several | - | - | -
hyptaurt: Hypotaurine transport via proton symport | H [periplasm] + Hypotaurine [periplasm] <=> H [cytosol] + Hypotaurine [cytosol] | several | - | - | -
galct__Dp: D-Galactarate transport via diffusion | D-Galactarate [extracellular] <=> D-Galactarate [periplasm] | several | - | - | -
galct__Dt: D-Galactarate transport via proton symport | D-Galactarate [periplasm] + H [periplasm] <=> D-Galactarate [cytosol] + H [cytosol] | several | - | - | -
n_met_lac__Dp: Methyl D-lactate transport via diffusion | Methyl D-lactate [extracellular] <=> Methyl D-lactate [periplasm] | several | - | - | -
n_met_lac__Dt: Methyl D-lactate ABC transporter | ATP [cytosol] + H2O [cytosol] + Methyl D-lactate [periplasm] => ADP [cytosol] + H [cytosol] + Methyl D-lactate [cytosol] + Orthophosphate [cytosol] | several | - | - | -